Alanine and Aspartate Metabolism in Megasphaera micronuciformis F0359
Subsystem of EMBL GEMs Megasphaera micronuciformis F0359, a genome-scale metabolic model of Megasphaera micronuciformis F0359. It holds 6 reactions and 7 genes.
The model file names no subsystems; reactions are grouped by the subsystem or pathway that their identifiers have in BiGG, VMH, KEGG or MetaCyc, so a group may be only a fragment of its pathway.

1. Alanine racemase, EC 5.1.1.1
   L-Alanine <-> D-Alanine  (cytosol)
   Genes: WP_006942492.1

2. L-alanine transaminase, EC 2.6.1.2
   2-Oxoglutarate + L-Alanine <-> L-Glutamate + Pyruvate  (cytosol)
   Genes: WP_006941173.1 or WP_006941817.1

3. Aspartate transaminase, EC 2.6.1.1
   2-Oxoglutarate + L-Aspartate <-> L-Glutamate + Oxaloacetate  (cytosol)
   Genes: WP_006940805.1 or WP_006941486.1 or WP_006943035.1

4. L-asparaginase, EC 3.5.1.38
   L-Asparagine + H2O -> L-Aspartate + Ammonium  (periplasm)
   Genes: WP_006940676.1

5. L-asparaginase, EC 3.5.1.38
   L-Asparagine + H2O -> L-Aspartate + Ammonium  (cytosol)
   Genes: WP_006940676.1

6. Asparagine synthetase, EC 6.3.1.1
   L-Aspartate + ATP + Ammonium -> AMP + L-Asparagine + H+ + Diphosphate  (cytosol)
   Genes: WP_006940676.1